# Cardiolipin Biosynthesis CL(8:0/13:0/a-13:0/i-18:0) (SMP0228675)

Organism: Homo sapiens
Category: Metabolite Pathway / Metabolic

## Reactions among these elements
1. Dihydroxyacetone phosphate + NADH => Glycerol 3-phosphate + NAD; catalyst: Glycerol-3-phosphate dehydrogenase [NAD(+)], cytoplasmic (GPD1)
2. Octanoyl-CoA + Glycerol 3-phosphate => Coenzyme A + LysoPA(8:0/0:0); catalyst: Glycerol-3-phosphate acyltransferase (GPAM)
3. LysoPA(8:0/0:0) + Tridecanoyl-CoA => Coenzyme A + PA(8:0/13:0); catalyst: 1-Acyl-sn-glycerol-3-phosphate acyltransferase epsilon

## Proteins
Glycerol-3-phosphate dehydrogenase [NAD(+)], cytoplasmic (GPD1, P21695); 1-Acyl-sn-glycerol-3-phosphate acyltransferase epsilon (AGPAT5, Q9NUQ2); Phosphatidate cytidylyltransferase 2 (CDS2, O95674); CDP-diacylglycerol--glycerol-3-phosphate 3-phosphatidyltransferase, mitochondrial (PGS1, Q32NB8); Phosphatidylglycerophosphatase and protein-tyrosine phosphatase 1 (PTPMT1, Q8WUK0); Cardiolipin synthase (CRLS1, Q9UJA2); Glycerol-3-phosphate acyltransferase

## Genes in the diagram
GPAM

## Metabolites
CDP-DG(a-13:0/i-18:0); Coenzyme A; Cytidine monophosphate; Cytidine triphosphate; Dihydroxyacetone phosphate; Glycerol 3-phosphate; Hydrogen Ion; LysoPA(8:0/0:0); NAD; NADH; Octanoyl-CoA; PA(8:0/13:0); PG(16:0/16:0); Phosphate; Pyrophosphate; Tridecanoyl-CoA; Water

## Summary
Cardiolipin (CL) is an important component of the inner mitochondrial membrane where it constitutes about 20% of the total lipid composition. It is essential for the optimal function of numerous enzymes that are involved in mitochondrial energy metabolism (Wikipedia). Cardiolipin biosynthesis occurs mainly in the mitochondria, but there also exists an alternative synthesis route for CDP-diacylglycerol that takes place in the endoplasmic reticulum. This second route may supplement this pathway. All membrane-localized enzymes are coloured dark green in the image. First, dihydroxyacetone phosphate (or glycerone phosphate) from glycolysis is used by the cytosolic enzyme glycerol-3-phosphate dehydrogenase [NAD(+)] to synthesize sn-glycerol 3-phosphate. Second, the mitochondrial outer membrane enzyme glycerol-3-phosphate acyltransferase esterifies an acyl-group to the sn-1 position of sn-glycerol 3-phosphate to form 1-acyl-sn-glycerol 3-phosphate (lysophosphatidic acid or LPA). Third, the enzyme 1-acyl-sn-glycerol-3-phosphate acyltransferase converts LPA into phosphatidic acid (PA or 1,2-diacyl-sn-glycerol 3-phosphate) by esterifying an acyl-group to the sn-2 position of the glycerol backbone. PA is then transferred to the inner mitochondrial membrane to continue cardiolipin synthesis. Fourth, magnesium-dependent phosphatidate cytidylyltransferase catalyzes the conversion of PA into CDP-diacylglycerol. Fifth, CDP-diacylglycerol--glycerol-3-phosphate 3-phosphatidyltransferase synthesizes phosphatidylglycerophosphate (PGP). Sixth, phosphatidylglycerophosphatase and protein-tyrosine phosphatase dephosphorylates PGP to form phosphatidylglycerol (PG). Last, cardiolipin synthase catalyzes the synthesis of cardiolipin by transferring a phosphatidyl group from a second CDP-diacylglycerol to PG. It requires a divalent metal cation cofactor.

## References
PMID 16678169, PMID 21173190, PMID 22409430, PMID 16460752, PMID 24549054, PMID 7772607, PMID 14702039, PMID 17974005